Pathway: Degradation of aromatic compounds - Entomoplasma freundtii
KEGG pathway efr01220
Organism: Entomoplasma freundtii (Prokaryotes > Bacteria > Mycoplasmatota > Entomoplasma)
Genes are placed on KEGG's reference pathway by orthology. The organism may not use every step.
Class: Pathway map

Reactions
  1-Hydroxymethylnaphthalene => 1-Naphthaldehyde. 1-Hydroxymethylnaphthalene + NAD+ <=> 1-Naphthaldehyde + NADH + H+ (R06917, EC 1.1.1.1). Catalysed by alcohol dehydrogenase, propanol-preferring: EFREU_v1c04100.
  (2-Naphthyl)methanol => 2-Naphthaldehyde. (2-Naphthyl)methanol + NAD+ <=> 2-Naphthaldehyde + NADH + H+ (R06927, EC 1.1.1.1). Catalysed by alcohol dehydrogenase, propanol-preferring: EFREU_v1c04100.
